# Phosphatidylcholine Biosynthesis PC(22:6(4Z,7Z,10Z,13Z,16Z,19Z)/22:1(13Z)) (SMP0131304, PW132972)

Organism: Mus musculus
Category: Metabolite Pathway / Metabolic
Propagated by homology from PW015861

## Summary
Phosphatidylcholines (PC) are a class of phospholipids that incorporate a phosphocholine headgroup into a diacylglycerol backbone. They are the most abundant phospholipid in eukaryotic cell membranes and has both structural and signalling roles. In eukaryotes, there exist two phosphatidylcholine biosynthesis pathways: the Kennedy pathway and the methylation pathway. The Kennedy pathway begins with the direct phosphorylation of free choline into phosphocholine followed by conversion into CDP-choline and subsequently phosphatidylcholine. It is the major synthesis route in animals. The methylation pathway involves the 3 successive methylations of phosphatidylethanolamine to form phosphatidylcholine. The first reaction of the Kennedy pathway involves the cytosol-localized enzyme choline/ethanolamine kinase catalyzing the conversion of choline into phosphocholine. Second, choline-phosphate cytidylyltransferase, localized to the endoplasmic reticulum membrane, catalyzes the conversion of phosphocholine to CDP-choline. Last, choline/ethanolaminephosphotransferase catalyzes phosphatidylcholine biosynthesis from CDP-choline. It requires either magnesium or manganese ions as cofactors. A parallel Kennedy pathway forms phosphatidylethanolamine from ethanolamine - the only difference being a different enzyme, ethanolamine-phosphate cytidylyltransferase, catalyzing the second step. Phosphatidylethanolamine is also synthesized from phosphatidylserine in the mitochondrial membrane by phosphatidylserine decarboxylase. Phosphatidylethanolamine funnels into the methylation pathway in which phosphatidylethanolamine N-methyltransferase (PEMT) then catalyzes three sequential N-methylation steps to convert phosphatidylethanolamine to phosphatidylcholine. PEMT uses S-adenosyl-L-methionine as a methyl donor.

## Proteins
Ethanolamine-phosphate cytidylyltransferase (Pcyt2, Q922E4); Phosphatidylethanolamine N-methyltransferase (Pemt, Q61907); Phosphatidylethanolamine N-methyltransferase (Pemt, Q8R0I1); Choline-phosphate cytidylyltransferase; Choline/ethanolamine kinase; Choline/EthanolaminePhosphoTransferase

## Genes in the diagram
Chka, Cept1

## Metabolites
Adenosine diphosphate; Adenosine triphosphate; Carbon dioxide; CDP-Choline; CDP-ethanolamine; Choline; Cytidine monophosphate; Cytidine triphosphate; DG(22:6(4Z,7Z,10Z,13Z,16Z,19Z)/22:1(13Z)/0:0); Ethanolamine; Hydrogen Ion; O-Phosphoethanolamine; PC(22:6(4Z,7Z,10Z,13Z,16Z,19Z)/22:1(13Z)); PE(22:6(4Z,7Z,10Z,13Z,16Z,19Z)/22:1(13Z)); PE-NMe(22:6(4Z,7Z,10Z,13Z,16Z,19Z)/22:1(13Z)); PE-NMe2(22:6(4Z,7Z,10Z,13Z,16Z,19Z)/22:1(13Z)); Phosphorylcholine; PS(22:6(4Z,7Z,10Z,13Z,16Z,19Z)/22:1(13Z)); Pyrophosphate; S-Adenosylhomocysteine; S-Adenosylmethionine

## Reactions among these elements
1. Ethanolamine + Adenosine triphosphate => O-Phosphoethanolamine + Adenosine diphosphate + Hydrogen Ion; catalyst: Choline/ethanolamine kinase (Chka)
2. Cytidine triphosphate + O-Phosphoethanolamine => Pyrophosphate + CDP-ethanolamine; catalyst: Ethanolamine-phosphate cytidylyltransferase (Pcyt2)
3. CDP-ethanolamine + DG(22:6(4Z,7Z,10Z,13Z,16Z,19Z)/22:1(13Z)/0:0) => Cytidine monophosphate + PE(22:6(4Z,7Z,10Z,13Z,16Z,19Z)/22:1(13Z)); catalyst: Choline/ethanolaminephosphotransferase
4. S-Adenosylmethionine + PE(22:6(4Z,7Z,10Z,13Z,16Z,19Z)/22:1(13Z)) => S-Adenosylhomocysteine + PE-NMe(22:6(4Z,7Z,10Z,13Z,16Z,19Z)/22:1(13Z)); catalyst: Phosphatidylethanolamine N-methyltransferase
5. PE-NMe(22:6(4Z,7Z,10Z,13Z,16Z,19Z)/22:1(13Z)) + S-Adenosylmethionine => PE-NMe2(22:6(4Z,7Z,10Z,13Z,16Z,19Z)/22:1(13Z)) + S-Adenosylhomocysteine; catalyst: Phosphatidylethanolamine N-methyltransferase
6. S-Adenosylmethionine + PE-NMe2(22:6(4Z,7Z,10Z,13Z,16Z,19Z)/22:1(13Z)) => S-Adenosylhomocysteine + PC(22:6(4Z,7Z,10Z,13Z,16Z,19Z)/22:1(13Z)); catalyst: Phosphatidylethanolamine N-methyltransferase
7. Choline + Adenosine triphosphate => Phosphorylcholine + Adenosine diphosphate; catalyst: Choline/ethanolamine kinase (Chka)
8. Phosphorylcholine + Cytidine triphosphate + Hydrogen Ion => CDP-Choline + Pyrophosphate; catalyst: Choline-phosphate cytidylyltransferase (Pcyt1a)
9. CDP-Choline + DG(22:6(4Z,7Z,10Z,13Z,16Z,19Z)/22:1(13Z)/0:0) => Cytidine monophosphate + Hydrogen Ion + PC(22:6(4Z,7Z,10Z,13Z,16Z,19Z)/22:1(13Z)); catalyst: Choline/ethanolaminephosphotransferase
10. PS(22:6(4Z,7Z,10Z,13Z,16Z,19Z)/22:1(13Z)) => PE(22:6(4Z,7Z,10Z,13Z,16Z,19Z)/22:1(13Z)) + Carbon dioxide; catalyst: Phosphatidylserine decarboxylase

## References
PMID 8307580, PMID 7918629, PMID 9148929, PMID 15489334, PMID 21183079, PMID 9714798, PMID 10706593, PMID 19468303